output (mishakula-group/BioEMMA_article): pyrimidine deoxyribonucleotides dephosphorylation
Organism: an organism or community that the file does not name
15 reactions and 4 genes.

1. NAD+ phosphohydrolase (rxn00076_c0), EC 3.6.1.22
   H2O + NAD -> 2 H+ + AMP + Nicotinamide ribonucleotide  (cytosol)
   Genes: GJPNBCKF_00975 or GJPNBCKF_02141 or GJPNBCKF_03458 or GJPNBCKF_04101

2. FAD nucleotidohydrolase (rxn00121_c0), EC 3.6.1.9, 3.6.1.19
   H2O + FAD -> 2 H+ + AMP + FMN  (cytosol)
   Genes: GJPNBCKF_00975 or GJPNBCKF_02141 or GJPNBCKF_03458

3. UDP-glucose glucophosphohydrolase (rxn00212_c0), EC 3.6.1.9, 3.6.1.19
   H2O + UDP-glucose -> 2 H+ + UMP + Glucose-1-phosphate  (cytosol)
   Genes: GJPNBCKF_00975 or GJPNBCKF_02141 or GJPNBCKF_03458

4. GTP diphosphohydrolase (diphosphate-forming) (rxn00301_c0), EC 3.6.1.9, 3.6.1.19
   H2O + GTP -> PPi + 2 H+ + GMP  (cytosol)
   Genes: GJPNBCKF_00975 or GJPNBCKF_02141 or GJPNBCKF_03458

5. 3'-phosphoadenylyl-sulfate sulfohydrolase (rxn00359_c0), EC 3.6.1.9, 3.6.1.19
   H2O + 3-phosphoadenylylsulfate -> 2 H+ + Adenosine 3-5-bisphosphate + Sulfate  (cytosol)
   Genes: GJPNBCKF_00975 or GJPNBCKF_02141 or GJPNBCKF_03458

6. Uridine triphosphate pyrophosphohydrolase (rxn00463_c0), EC 3.6.1.9, 3.6.1.19
   H2O + UTP -> PPi + 2 H+ + UMP  (cytosol)
   Genes: GJPNBCKF_00975 or GJPNBCKF_02141 or GJPNBCKF_03458

7. Inosine 5'-triphosphate pyrophosphohydrolase (rxn00514_c0), EC 3.6.1.9, 3.6.1.19
   H2O + ITP -> PPi + 2 H+ + IMP  (cytosol)
   Genes: GJPNBCKF_00975 or GJPNBCKF_02141 or GJPNBCKF_03458

8. 2'-Deoxyguanosine 5'-triphosphate diphosphohydrolase (rxn01351_c0), EC 3.6.1.9, 3.6.1.19
   H2O + dGTP -> PPi + 2 H+ + dGMP  (cytosol)
   Genes: GJPNBCKF_00975 or GJPNBCKF_02141 or GJPNBCKF_03458

9. dUTP nucleotidohydrolase (rxn01519_c0), EC 3.6.1.9, 3.6.1.19
   H2O + dUTP -> PPi + 2 H+ + dUMP  (cytosol)
   Genes: GJPNBCKF_00975 or GJPNBCKF_02141 or GJPNBCKF_03458

10. XTP pyrophosphohydrolase (rxn01962_c0), EC 3.6.1.9, 3.6.1.19
   H2O + XTP -> PPi + 2 H+ + XMP  (cytosol)
   Genes: GJPNBCKF_00975 or GJPNBCKF_02141 or GJPNBCKF_03458

11. Deamino-NAD+ nucleotidohydrolase (rxn02154_c0), EC 3.6.1.22
   H2O + Deamido-NAD -> 2 H+ + AMP + Nicotinate ribonucleotide  (cytosol)
   Genes: GJPNBCKF_00975 or GJPNBCKF_02141 or GJPNBCKF_03458 or GJPNBCKF_04101

12. Dephospho-CoA nucleotidohydrolase (rxn02176_c0), EC 3.6.1.9, 3.6.1.19
   H2O + Dephospho-CoA -> 2 H+ + AMP + Phosphopantetheine  (cytosol)
   Genes: GJPNBCKF_00975 or GJPNBCKF_02141 or GJPNBCKF_03458

13. 2'-Deoxyinosine-5'-triphosphate pyrophosphohydrolase (rxn02518_c0), EC 3.6.1.9, 3.6.1.19
   H2O + dITP -> PPi + 2 H+ + dIMP  (cytosol)
   Genes: GJPNBCKF_00975 or GJPNBCKF_02141 or GJPNBCKF_03458

14. Dinucleotide nucleotidohydrolase (rxn05763_c0), EC 3.6.1.9, 3.6.1.19
   H2O + Dinucleotide -> 2 Mononucleotide  (cytosol)
   Genes: GJPNBCKF_00975 or GJPNBCKF_02141 or GJPNBCKF_03458

15. inosine triphosphate pyrophosphatase (rxn11771_c0), EC 3.6.1.9, 3.6.1.19
   H2O + 6-Thioinosine-5'-triphosphate -> PPi + H+ + 6-Thioinosine 5'-monophosphate  (cytosol)
   Genes: GJPNBCKF_00975 or GJPNBCKF_02141 or GJPNBCKF_03458